Glycerophospholipid metabolism in Acinetobacter junii NIPH 182 (part 2 of 2)
Subsystem of AGORA2 Acinetobacter junii NIPH 182, a genome-scale metabolic model of Acinetobacter junii NIPH 182, version 2.01. It holds 191 reactions and 58 genes.

100. isotetradecanoyl-CDPdiacylglycerolsn-glycerol-3-phosphate 3-phosphatidyltransferase (PGSAI14), EC 2.7.8.5
   CDP-1,2-diisotetradecanoylglycerol (12-methyl-tridecanoyl, iso-C14) + Glycerol 3-phosphate → CMP + H+ + Phosphatidylglycerophosphate (12-methyltridecanoyl, iso-C14)  (cytosol)
   Genes: pgsA or F949_RS14865
   MetaNetX MNXR28718

101. isotetradecanoyl-Phosphatidylglycerophosphate phosphohydrolase (PGPPI14), EC 3.1.3.27
   H2O + Phosphatidylglycerophosphate (12-methyltridecanoyl, iso-C14) → Phosphatidylglycerol (12-methyltridecanoyl, iso-C14) + phosphate  (cytosol)
   Genes: F949_RS02465 or WP_004951136.1
   MetaNetX MNXR28724

102. isotetradecanoyl-CDPdiacylglycerol-serine O-phosphatidyltransferase (PSSAI14), EC 2.7.8.8
   CDP-1,2-diisotetradecanoylglycerol (12-methyl-tridecanoyl, iso-C14) + L-serine → CMP + H+ + Phosphatidylserine (12-methyl-tridecanoyl, iso-C14)  (cytosol)
   Genes: F949_RS15725 or pssA
   MetaNetX MNXR28685

103. isotetradecanoyl-phosphatidylserine decarboxylase (PSDI14), EC 4.1.1.65
   H+ + Phosphatidylserine (12-methyl-tridecanoyl, iso-C14) → CO2 + Phosphatidylethanolamine (12-methyl-tridecanoyl, iso-C14)  (cytosol)
   Genes: F949_RS02525 or WP_004951165.1
   MetaNetX MNXR28691

104. isopentadecanoyl-glycerol-3-phosphate O-acyltransferase (G3PATI15), EC 2.3.1.15
   Glycerol 3-phosphate + H+ + fa3coa,Iso-C15:0 CoA Isopentadecanoyl-CoA → 1-isopentadecanoyl-sn-glycerol 3-phosphate (13-methyl-tetradecanoyl, iso-C15) + CoA  (cytosol)
   Genes: F949_RS03945
   MetaNetX MNXR28665

105. isopentadecanoyl-1-acylglycerol-3-phosphate O-acyltransferase (ACOAAGPATI15), EC 2.3.1.51
   1-isopentadecanoyl-sn-glycerol 3-phosphate (13-methyl-tetradecanoyl, iso-C15) + fa3coa,Iso-C15:0 CoA Isopentadecanoyl-CoA → CoA + H+ + 1,2-diisopentadecanoyl-sn-glycerol 3-phosphate (13-methyl-tetradecanoyl, iso-C15)  (cytosol)
   Genes: F949_RS01835 or F949_RS04460
   MetaNetX MNXR28674

106. isopentadecanoyl-phosphatidate cytidylyltransferase (DASYNI15), EC 2.7.7.41
   CTP + H+ + 1,2-diisopentadecanoyl-sn-glycerol 3-phosphate (13-methyl-tetradecanoyl, iso-C15) → CDP-1,2-diisopentadecanoylglycerol (13-methyl-tetradecanoyl, iso-C15) + Diphosphate  (cytosol)
   Genes: F949_RS09945 or H2677_RS08405
   MetaNetX MNXR80504

107. isopentadecanoyl-CDPdiacylglycerolsn-glycerol-3-phosphate 3-phosphatidyltransferase (PGSAI15), EC 2.7.8.5
   CDP-1,2-diisopentadecanoylglycerol (13-methyl-tetradecanoyl, iso-C15) + Glycerol 3-phosphate → CMP + H+ + Phosphatidylglycerophosphate (13-methyltetradecanoyl, iso-C15)  (cytosol)
   Genes: F949_RS14865 or pgsA
   MetaNetX MNXR28719

108. isopentadecanoyl-Phosphatidylglycerophosphate phosphohydrolase (PGPPI15), EC 3.1.3.27
   H2O + Phosphatidylglycerophosphate (13-methyltetradecanoyl, iso-C15) → Phosphatidylglycerol (13-methyltetradecanoyl, iso-C15) + phosphate  (cytosol)
   Genes: WP_004951136.1 or F949_RS02465
   MetaNetX MNXR28725

109. isopentadecanoyl-CDPdiacylglycerol-serine O-phosphatidyltransferase (PSSAI15), EC 2.7.8.8
   CDP-1,2-diisopentadecanoylglycerol (13-methyl-tetradecanoyl, iso-C15) + L-serine → CMP + H+ + Phosphatidylserine (13-methyl-tetradecanoyl, iso-C15)  (cytosol)
   Genes: F949_RS15725 or pssA
   MetaNetX MNXR28686

110. isopentadecanoyl-phosphatidylserine decarboxylase (PSDI15), EC 4.1.1.65
   H+ + Phosphatidylserine (13-methyl-tetradecanoyl, iso-C15) → CO2 + Phosphatidylethanolamine (13-methyl-tetradecanoyl, iso-C15)  (cytosol)
   Genes: F949_RS02525 or WP_004951165.1
   MetaNetX MNXR28692

111. isohexadecanoyl-glycerol-3-phosphate O-acyltransferase (G3PATI16), EC 2.3.1.15
   Glycerol 3-phosphate + H+ + fa6coa,Iso-C16:0 CoA Isohexadecanoyl-CoA → 1-isohexadecanoyl-sn-glycerol 3-phosphate (14-methyl-pentadecanoyl, iso-C16) + CoA  (cytosol)
   Genes: F949_RS03945
   MetaNetX MNXR28667

112. isohexadecanoyl-1-acylglycerol-3-phosphate O-acyltransferase (ACOAAGPATI16), EC 2.3.1.51
   1-isohexadecanoyl-sn-glycerol 3-phosphate (14-methyl-pentadecanoyl, iso-C16) + fa6coa,Iso-C16:0 CoA Isohexadecanoyl-CoA → CoA + H+ + 1,2-diisohexadecanoyl-sn-glycerol 3-phosphate (14-methyl-pentadecanoyl, iso-C16)  (cytosol)
   Genes: F949_RS01835 or F949_RS04460
   MetaNetX MNXR28676

113. isohexadecanoyl-phosphatidate cytidylyltransferase (DASYNI16), EC 2.7.7.41
   CTP + H+ + 1,2-diisohexadecanoyl-sn-glycerol 3-phosphate (14-methyl-pentadecanoyl, iso-C16) → CDP-1,2-diisohexadecanoylglycerol (14-methyl-pentadecanoyl, iso-C16) + Diphosphate  (cytosol)
   Genes: F949_RS09945 or H2677_RS08405
   MetaNetX MNXR80506

114. isohexadecanoyl-CDPdiacylglycerolsn-glycerol-3-phosphate 3-phosphatidyltransferase (PGSAI16), EC 2.7.8.5
   CDP-1,2-diisohexadecanoylglycerol (14-methyl-pentadecanoyl, iso-C16) + Glycerol 3-phosphate → CMP + H+ + Phosphatidylglycerophosphate (14-methylpentadecanoyl, iso-C16)  (cytosol)
   Genes: pgsA or F949_RS14865
   MetaNetX MNXR28721

115. isohexadecanoyl-Phosphatidylglycerophosphate phosphohydrolase (PGPPI16), EC 3.1.3.27
   H2O + Phosphatidylglycerophosphate (14-methylpentadecanoyl, iso-C16) → Phosphatidylglycerol (14-methylpentadecanoyl, iso-C16) + phosphate  (cytosol)
   Genes: F949_RS02465 or WP_004951136.1
   MetaNetX MNXR28727

116. isohexadecanoyl-CDPdiacylglycerol-serine O-phosphatidyltransferase (PSSAI16), EC 2.7.8.8
   CDP-1,2-diisohexadecanoylglycerol (14-methyl-pentadecanoyl, iso-C16) + L-serine → CMP + H+ + Phosphatidylserine (14-methyl-pentadecanoyl, iso-C16)  (cytosol)
   Genes: F949_RS15725 or pssA
   MetaNetX MNXR28688

117. isohexadecanoyl-phosphatidylserine decarboxylase (PSDI16), EC 4.1.1.65
   H+ + Phosphatidylserine (14-methyl-pentadecanoyl, iso-C16) → CO2 + Phosphatidylethanolamine (14-methyl-pentadecanoyl, iso-C16)  (cytosol)
   Genes: F949_RS02525 or WP_004951165.1
   MetaNetX MNXR28694

118. isoheptadecanoyl-glycerol-3-phosphate O-acyltransferase (G3PATI17), EC 2.3.1.15
   Glycerol 3-phosphate + fa11coa, Iso-C17:0 CoA Isoheptadecanoyl-CoA → 1-isoheptadecanoyl-sn-glycerol 3-phosphate (15-methyl-hexadecanoyl, iso-C17) + CoA  (cytosol)
   Genes: F949_RS03945
   MetaNetX MNXR28662

119. isoheptadecanoyl-1-acylglycerol-3-phosphate O-acyltransferase (ACOAAGPATI17), EC 2.3.1.51
   1-isoheptadecanoyl-sn-glycerol 3-phosphate (15-methyl-hexadecanoyl, iso-C17) + fa11coa, Iso-C17:0 CoA Isoheptadecanoyl-CoA → CoA + 1,2-diisoheptadecanoyl-sn-glycerol 3-phosphate (15-methyl-hexadecanoyl, iso-C17)  (cytosol)
   Genes: F949_RS01835 or F949_RS04460
   MetaNetX MNXR28672

120. isoheptadecanoyl-phosphatidate cytidylyltransferase (DASYNI17), EC 2.7.7.41
   CTP + H+ + 1,2-diisoheptadecanoyl-sn-glycerol 3-phosphate (15-methyl-hexadecanoyl, iso-C17) → CDP-1,2-diisoheptadecanoylglycerol (15-methyl-hexadecanoyl, iso-C17) + Diphosphate  (cytosol)
   Genes: H2677_RS08405 or F949_RS09945
   MetaNetX MNXR80501

121. isoheptadecanoyl-CDPdiacylglycerolsn-glycerol-3-phosphate 3-phosphatidyltransferase (PGSAI17), EC 2.7.8.5
   CDP-1,2-diisoheptadecanoylglycerol (15-methyl-hexadecanoyl, iso-C17) + Glycerol 3-phosphate → CMP + H+ + Phosphatidylglycerophosphate (15-methyl-hexadecanoyl, iso-C17)  (cytosol)
   Genes: pgsA or F949_RS14865
   MetaNetX MNXR28716

122. isoheptadecanoyl-Phosphatidylglycerophosphate phosphohydrolase (PGPPI17), EC 3.1.3.27
   H2O + Phosphatidylglycerophosphate (15-methyl-hexadecanoyl, iso-C17) → Phosphatidylglycerol (15-methyl-hexadecanoyl, iso-C17) + phosphate  (cytosol)
   Genes: F949_RS02465 or WP_004951136.1
   MetaNetX MNXR28722

123. isoheptadecanoyl-CDPdiacylglycerol-serine O-phosphatidyltransferase (PSSAI17), EC 2.7.8.8
   CDP-1,2-diisoheptadecanoylglycerol (15-methyl-hexadecanoyl, iso-C17) + L-serine → CMP + H+ + Phosphatidylserine (15-methyl-hexadecanoyl, iso-C17)  (cytosol)
   Genes: F949_RS15725 or pssA
   MetaNetX MNXR28683

124. isoheptadecanoyl-phosphatidylserine decarboxylase (PSDI17), EC 4.1.1.65
   H+ + Phosphatidylserine (15-methyl-hexadecanoyl, iso-C17) → CO2 + Phosphatidylethanolamine (15-methyl-hexadecanoyl, iso-C17)  (cytosol)
   Genes: F949_RS02525 or WP_004951165.1
   MetaNetX MNXR28689

125. Glycerol-3-Phosphate Dehydrogenase (NAD) (G3PD1), EC 1.1.1.94
   Glycerol 3-phosphate + NAD+ ⇌ Dihydroxyacetone phosphate + H+ + NADH  (cytosol)
   Genes: F949_RS10765 or F949_RS10765
   MetaNetX MNXR2438

126. Alkaline Phosphatase (ALKP), EC 3.1.3.1
   Dihydroxyacetone phosphate + H2O → glycerone + phosphate  (cytosol)
   Genes: F949_RS10045 or F949_RS15740 or F949_RS14325
   MetaNetX MNXR662

127. glycerol-3-phosphate dehydrogenase (NADP) (G3PD2), EC 1.1.1.94
   Glycerol 3-phosphate + NADP+ → Dihydroxyacetone phosphate + H+ + NADPH  (cytosol)
   Genes: F949_RS10765 or F949_RS10765
   Rhea 11099; KEGG R00844; MetaNetX MNXR99877

128. glycerol-3-phosphate dehydrogenase (ubiquinone-8) (G3PD5), EC 1.1.99.5
   Glycerol 3-phosphate + Ubiquinone-8 → Dihydroxyacetone phosphate + Ubiquinol-8  (cytosol)
   Genes: WP_004956136.1 or H2677_RS09405
   MetaNetX MNXR69074

129. glycerol-3-phosphate dehydrogenase (menaquinone-8) (G3PD6), EC 1.1.99.5
   Glycerol 3-phosphate + Menaquinone 8 → Dihydroxyacetone phosphate + Menaquinol 8  (cytosol)
   Genes: F949_RS12795
   MetaNetX MNXR26706

130. glycerol-3-phosphate dehydrogenase (demethylmenaquinone-8) (G3PD7), EC 1.1.99.5
   2-Demethylmenaquinone 8 + Glycerol 3-phosphate → 2-Demethylmenaquinol 8 + Dihydroxyacetone phosphate  (cytosol)
   Genes: F949_RS12795
   MetaNetX MNXR69075

131. glycerol 3 phosphate dehydrogenase FAD irreversible (G3PD8i)
   FAD + Glycerol 3-phosphate → Dihydroxyacetone phosphate + FADH2  (cytosol)
   Genes: F949_RS12795 or (WP_004956136.1 or H2677_RS09405)

132. Phosphatidylserine syntase (n-C14:0) (PSSA140), EC 2.7.8.8
   CDP-1,2-ditetradecanoylglycerol + L-serine → CMP + H+ + phosphatidylserine (ditetradecanoyl, n-C14:0)  (cytosol)
   Genes: pssA or F949_RS15725
   MetaNetX MNXR69813

133. Phosphatidylserine decarboxylase (n-C14:0) (PSD140), EC 4.1.1.65
   H+ + phosphatidylserine (ditetradecanoyl, n-C14:0) → CO2 + phosphatidylethanolamine (ditetradecanoyl, n-C14:0)  (cytosol)
   Genes: F949_RS02525 or WP_004951165.1
   MetaNetX MNXR69802

134. N-Acyl-L-amino-acid amidohydrolase (ALAAH)
   N-Acyl-L-amino acid + H2O ⇌ R total + H+ + L-2-Amino acid  (cytosol)
   Genes: dapE

135. 6-carboxyhexanoate-CoA ligase (CHCOAL), EC 6.2.1.14
   ATP + CoA + Pimelate → AMP + Pimeloyl-CoA + Diphosphate  (cytosol)
   MetaNetX MNXR1141

136. diacylglycerol kinase (n-C12:0) (DAGK120), EC 2.7.1.107
   1,2-Diacyl-sn-glycerol (didodecanoyl, n-C12:0) + ATP → ADP + H+ + 1,2-didodecanoyl-sn-glycerol 3-phosphate  (cytosol)
   Genes: F949_RS12835 or WP_004956159.1 or H2677_RS13300
   MetaNetX MNXR94179

137. diacylglycerol kinase (n-C14:0) (DAGK140), EC 2.7.1.107
   1,2-Diacyl-sn-glycerol (ditetradecanoyl, n-C14:0) + ATP → ADP + H+ + 1,2-ditetradecanoyl-sn-glycerol 3-phosphate  (cytosol)
   Genes: H2677_RS13300 or F949_RS12835 or WP_004956159.1
   MetaNetX MNXR94180

138. diacylglycerol kinase (n-C14:1) (DAGK141), EC 2.7.1.107
   1,2-Diacyl-sn-glycerol (ditetradec-7-enoyl, n-C14:1) + ATP → ADP + H+ + 1,2-ditetradec-7-enoyl-sn-glycerol 3-phosphate  (cytosol)
   Genes: H2677_RS13300 or F949_RS12835 or WP_004956159.1
   MetaNetX MNXR94181

139. diacylglycerol kinase (n-C16:0) (DAGK160), EC 2.7.1.107
   1,2-Diacyl-sn-glycerol (dihexadecanoyl, n-C16:0) + ATP → ADP + H+ + 1,2-dihexadecanoyl-sn-glycerol 3-phosphate  (cytosol)
   Genes: H2677_RS13300 or WP_004956159.1 or F949_RS12835
   MetaNetX MNXR82117

140. diacylglycerol kinase (n-C16:1) (DAGK161), EC 2.7.1.107
   1,2-Diacyl-sn-glycerol (dihexadec-9-enoyl, n-C16:1) + ATP → ADP + H+ + 1,2-dihexadec-9-enoyl-sn-glycerol 3-phosphate  (cytosol)
   Genes: H2677_RS13300 or F949_RS12835 or WP_004956159.1
   MetaNetX MNXR94182

141. diacylglycerol kinase (n-C18:0) (DAGK180), EC 2.7.1.107
   1,2-Diacyl-sn-glycerol (dioctadecanoyl, n-C18:0) + ATP → ADP + H+ + 1,2-dioctadecanoyl-sn-glycerol 3-phosphate  (cytosol)
   Genes: H2677_RS13300 or WP_004956159.1 or F949_RS12835
   MetaNetX MNXR94183

142. diacylglycerol kinase (n-C18:1) (DAGK181), EC 2.7.1.107
   1,2-Diacyl-sn-glycerol (dioctadec-11-enoyl, n-C18:1) + ATP → ADP + H+ + 1,2-dioctadec-11-enoyl-sn-glycerol 3-phosphate  (cytosol)
   Genes: H2677_RS13300 or WP_004956159.1 or F949_RS12835
   MetaNetX MNXR94184

143. Glycerophosphodiester Phosphodiesterase (Glycerophosphocholine) (GPDDA1), EC 3.1.4.2, 3.1.4.46
   sn-Glycero-3-phosphocholine + H2O → Choline + Glycerol 3-phosphate + H+  (cytosol)
   Genes: F949_RS14255 or F949_RS01180 or F949_RS12575
   Rhea 16064; KEGG R01030; MetaNetX MNXR100410

144. Choline dehydrogenase (NADP) (CHOLDH)
   Choline + NADP+ ⇌ betaine aldehyde + H+ + NADPH  (cytosol)
   Genes: F949_RS09365 or F949_RS02360 or H2677_RS08690 or H2677_RS11875 or F949_RS10225 or mdh or F949_RS02015

145. Phosphatidylcholine:Sterol O-Acyltransferase (HMR_0634), EC 2.3.1.43
   cholesterol + Phosphatidylcholine → lysophosphatidylcholine + cholesterol ester  (cytosol)
   Genes: WP_004952584.1 or F949_RS05175
   Rhea 21207; KEGG R02114

146. Lysolecithin 2,3-acylmutase (LPCHOL23AM)
   2-Acyl-Sn-Glycero-3-Phosphocholine ⇌ lysophosphatidylcholine  (cytosol)
   Genes: F949_RS02865 or F949_RS05600 or glmM

147. anteisoheptadecanoyl-Diacylglycerol kinase (IAHDGK), EC 2.7.1.107
   1,2-Dianteisoheptadecanoyl-sn-glycerol + ATP → ADP + H+ + 1,2-dianteisoheptadecanoyl-sn-glycerol 3-phosphate (14-methyl-hexadecanoyl, anteiso-C17)  (cytosol)
   Genes: WP_004956159.1 or F949_RS12835 or H2677_RS13300
   MetaNetX MNXR28711

148. anteisopentadecanoyl-Diacylglycerol kinase (IAPDGK), EC 2.7.1.107
   1,2-Dianteisopentadecanoyl-sn-glycerol + ATP → ADP + H+ + 1,2-dianteisopentadecanoyl-sn-glycerol 3-phosphate (12-methyl-tetradecanoyl, anteiso-C15)  (cytosol)
   Genes: F949_RS12835 or WP_004956159.1 or H2677_RS13300
   MetaNetX MNXR28714

149. isoheptadecanoyl-Diacylglycerol kinase (IHDGK), EC 2.7.1.107
   1,2-Diisoheptadecanoyl-sn-glycerol + ATP → ADP + H+ + 1,2-diisoheptadecanoyl-sn-glycerol 3-phosphate (15-methyl-hexadecanoyl, iso-C17)  (cytosol)
   Genes: WP_004956159.1 or F949_RS12835 or H2677_RS13300
   MetaNetX MNXR28710

150. isohexadecanoyl-Diacylglycerol kinase (IHXDGK), EC 2.7.1.107
   1,2-Diisohexadecanoyl-sn-glycerol + ATP → ADP + H+ + 1,2-diisohexadecanoyl-sn-glycerol 3-phosphate (14-methyl-pentadecanoyl, iso-C16)  (cytosol)
   Genes: H2677_RS13300 or F949_RS12835 or WP_004956159.1
   MetaNetX MNXR28715

151. isopentadecanoyl-Diacylglycerol kinase (IPDGK), EC 2.7.1.107
   1,2-Diisopentadecanoyl-sn-glycerol + ATP → ADP + H+ + 1,2-diisopentadecanoyl-sn-glycerol 3-phosphate (13-methyl-tetradecanoyl, iso-C15)  (cytosol)
   Genes: H2677_RS13300 or F949_RS12835 or WP_004956159.1
   MetaNetX MNXR28713

152. isotetradecanoyl-Diacylglycerol kinase (ITDGK), EC 2.7.1.107
   1,2-Diisotetradecanoyl-sn-glycerol + ATP → ADP + H+ + 1,2-diisotetradecanoyl-sn-glycerol 3-phosphate (12-methyl-tridecanoyl, iso-C14)  (cytosol)
   Genes: H2677_RS13300 or WP_004956159.1 or F949_RS12835
   MetaNetX MNXR28712

153. Lysophospholipase L1 (2-acylglycerophosphoethanolamine, n-C12:0) (LPLIPAL1E120), EC 3.1.1.5
   1-Acyl-sn-glycero-3-phosphoethanolamine (n-C12:0) + H2O → laurate + sn-Glycero-3-phosphoethanolamine + H+  (cytosol)
   Genes: F949_RS11550 or F949_RS08330 or F949_RS10205 or F949_RS11075 or H2677_RS02400
   MetaNetX MNXR94194

154. Glycerophosphodiester phosphodiesterase (Glycerophosphoethanolamine) (GPDDA2), EC 3.1.4.46
   sn-Glycero-3-phosphoethanolamine + H2O → Ethanolamine + Glycerol 3-phosphate + H+  (cytosol)
   Genes: F949_RS14255 or F949_RS01180 or F949_RS12575
   MetaNetX MNXR2803

155. Lysophospholipase L1 (2-acylglycerophosphoethanolamine, n-C14:0) (LPLIPAL1E140), EC 3.1.1.5
   1-Acyl-sn-glycero-3-phosphoethanolamine (n-C14:0) + H2O → sn-Glycero-3-phosphoethanolamine + H+ + tetradecanoate (n-C14:0)  (cytosol)
   Genes: F949_RS11550 or F949_RS08330 or F949_RS10205 or F949_RS11075 or H2677_RS02400
   MetaNetX MNXR3277

156. Lysophospholipase L1 (2-acylglycerophosphoethanolamine, n-C14:1) (LPLIPAL1E141), EC 3.1.1.5
   1-Acyl-sn-glycero-3-phosphoethanolamine (n-C14:1) + H2O → sn-Glycero-3-phosphoethanolamine + H+ + tetradecenoate (n-C14:1)  (cytosol)
   Genes: H2677_RS02400 or F949_RS10205 or F949_RS11075 or F949_RS08330 or F949_RS11550
   MetaNetX MNXR94195

157. Lysophospholipase L1 (2-acylglycerophosphoethanolamine, n-C16:0) (LPLIPAL1E160), EC 3.1.1.5
   1-Acyl-sn-glycero-3-phosphoethanolamine (n-C16:0) + H2O → sn-Glycero-3-phosphoethanolamine + H+ + Hexadecanoate (n-C16:0)  (cytosol)
   Genes: F949_RS11550 or F949_RS08330 or F949_RS10205 or F949_RS11075 or H2677_RS02400
   MetaNetX MNXR3279

158. Lysophospholipase L1 (2-acylglycerophosphoethanolamine, n-C16:1) (LPLIPAL1E161), EC 3.1.1.5
   1-Acyl-sn-glycero-3-phosphoethanolamine (n-C16:1) + H2O → sn-Glycero-3-phosphoethanolamine + H+ + Hexadecenoate (n-C16:1)  (cytosol)
   Genes: F949_RS10205 or F949_RS11075 or H2677_RS02400 or F949_RS11550 or F949_RS08330
   MetaNetX MNXR94196

159. Lysophospholipase L1 (2-acylglycerophosphoethanolamine, n-C18:0) (LPLIPAL1E180), EC 3.1.1.5
   1-Acyl-sn-glycero-3-phosphoethanolamine (n-C18:0) + H2O → sn-Glycero-3-phosphoethanolamine + H+ + octadecanoate (n-C18:0)  (cytosol)
   Genes: H2677_RS02400 or F949_RS11075 or F949_RS10205 or F949_RS08330 or F949_RS11550
   MetaNetX MNXR80382

160. Lysophospholipase L1 (2-acylglycerophosphoethanolamine, n-C18:1) (LPLIPAL1E181), EC 3.1.1.5
   1-Acyl-sn-glycero-3-phosphoethanolamine (n-C18:1) + H2O → sn-Glycero-3-phosphoethanolamine + H+ + octadecenoate (n-C18:1)  (cytosol)
   Genes: F949_RS10205 or F949_RS11075 or H2677_RS02400 or F949_RS11550 or F949_RS08330
   MetaNetX MNXR80383

161. Lysophospholipase L1 (2-acylglycerophosphoglycerol, n-C12:0) (LPLIPAL1G120), EC 3.1.1.5
   1-Acyl-sn-glycero-3-phosphoglycerol (n-C12:0) + H2O → laurate + Glycerophosphoglycerol + H+  (cytosol)
   Genes: F949_RS11550 or F949_RS08330 or F949_RS10205 or F949_RS11075 or H2677_RS02400
   MetaNetX MNXR94197

162. Glycerophosphodiester phosphodiesterase (Glycerophosphoglycerol) (GPDDA4), EC 3.1.4.46
   Glycerophosphoglycerol + H2O → Glycerol 3-phosphate + Glycerol + H+  (cytosol)
   Genes: F949_RS12575 or F949_RS14255 or F949_RS01180
   MetaNetX MNXR69183

163. Lysophospholipase L1 (2-acylglycerophosphoglycerol, n-C14:0) (LPLIPAL1G140), EC 3.1.1.5
   1-Acyl-sn-glycero-3-phosphoglycerol (n-C14:0) + H2O → Glycerophosphoglycerol + H+ + tetradecanoate (n-C14:0)  (cytosol)
   Genes: F949_RS11075 or F949_RS10205 or H2677_RS02400 or F949_RS11550 or F949_RS08330
   MetaNetX MNXR94198

164. Lysophospholipase L1 (2-acylglycerophosphoglycerol, n-C14:1) (LPLIPAL1G141), EC 3.1.1.5
   1-Acyl-sn-glycero-3-phosphoglycerol (n-C14:1) + H2O → Glycerophosphoglycerol + H+ + tetradecenoate (n-C14:1)  (cytosol)
   Genes: F949_RS08330 or F949_RS11550 or H2677_RS02400 or F949_RS11075 or F949_RS10205
   MetaNetX MNXR94199

165. Lysophospholipase L1 (2-acylglycerophosphoglycerol, n-C16:0) (LPLIPAL1G160), EC 3.1.1.5
   1-Acyl-sn-glycero-3-phosphoglycerol (n-C16:0) + H2O → Glycerophosphoglycerol + H+ + Hexadecanoate (n-C16:0)  (cytosol)
   Genes: H2677_RS02400 or F949_RS10205 or F949_RS11075 or F949_RS08330 or F949_RS11550
   MetaNetX MNXR94200

166. Lysophospholipase L1 (2-acylglycerophosphoglycerol, n-C16:1) (LPLIPAL1G161), EC 3.1.1.5
   1-Acyl-sn-glycero-3-phosphoglycerol (n-C16:1) + H2O → Glycerophosphoglycerol + H+ + Hexadecenoate (n-C16:1)  (cytosol)
   Genes: H2677_RS02400 or F949_RS10205 or F949_RS11075 or F949_RS08330 or F949_RS11550
   MetaNetX MNXR94201

167. Lysophospholipase L1 (2-acylglycerophosphoglycerol, n-C18:0) (LPLIPAL1G180), EC 3.1.1.5
   1-Acyl-sn-glycero-3-phosphoglycerol (n-C18:0) + H2O → Glycerophosphoglycerol + H+ + octadecanoate (n-C18:0)  (cytosol)
   Genes: F949_RS11075 or F949_RS10205 or H2677_RS02400 or F949_RS11550 or F949_RS08330
   MetaNetX MNXR94202

168. Lysophospholipase L1 (2-acylglycerophosphoglycerol, n-C18:1) (LPLIPAL1G181), EC 3.1.1.5
   1-Acyl-sn-glycero-3-phosphoglycerol (n-C18:1) + H2O → Glycerophosphoglycerol + H+ + octadecenoate (n-C18:1)  (cytosol)
   Genes: F949_RS11550 or F949_RS08330 or F949_RS11075 or F949_RS10205 or H2677_RS02400
   MetaNetX MNXR69346

169. Lysophospholipase L2 (2-acylglycerophosphotidate, n-C12:0) (LPLIPAL2A120), EC 3.1.1.5
   2-dodecanoyl-sn-glycerol 3-phosphate + H2O → laurate + Glycerol 3-phosphate + 2 H+  (cytosol)
   Genes: F949_RS10205 or F949_RS11075 or H2677_RS02400 or F949_RS11550 or F949_RS08330
   MetaNetX MNXR69347

170. Lysophospholipase L2 (2-acylglycerophosphotidate, n-C14:0) (LPLIPAL2A140), EC 3.1.1.5
   2-tetradecanoyl-sn-glycerol 3-phosphate + H2O → Glycerol 3-phosphate + 2 H+ + tetradecanoate (n-C14:0)  (cytosol)
   Genes: H2677_RS02400 or F949_RS10205 or F949_RS11075 or F949_RS08330 or F949_RS11550
   MetaNetX MNXR69348

171. Lysophospholipase L2 (2-acylglycerophosphotidate, n-C14:1) (LPLIPAL2A141), EC 3.1.1.5
   2-tetradec-7-enoyl-sn-glycerol 3-phosphate + H2O → Glycerol 3-phosphate + 2 H+ + tetradecenoate (n-C14:1)  (cytosol)
   Genes: H2677_RS02400 or F949_RS10205 or F949_RS11075 or F949_RS08330 or F949_RS11550
   MetaNetX MNXR69349

172. Lysophospholipase L2 (2-acylglycerophosphotidate, n-C16:0) (LPLIPAL2A160), EC 3.1.1.5
   2-hexadecanoyl-sn-glycerol 3-phosphate + H2O → Glycerol 3-phosphate + 2 H+ + Hexadecanoate (n-C16:0)  (cytosol)
   Genes: F949_RS08330 or F949_RS11550 or H2677_RS02400 or F949_RS11075 or F949_RS10205
   MetaNetX MNXR83224

173. Lysophospholipase L2 (2-acylglycerophosphotidate, n-C16:1) (LPLIPAL2A161), EC 3.1.1.5
   2-hexadec-9-enoyl-sn-glycerol 3-phosphate + H2O → Glycerol 3-phosphate + 2 H+ + Hexadecenoate (n-C16:1)  (cytosol)
   Genes: H2677_RS02400 or F949_RS11075 or F949_RS10205 or F949_RS08330 or F949_RS11550
   MetaNetX MNXR80385

174. Lysophospholipase L2 (2-acylglycerophosphotidate, n-C18:0) (LPLIPAL2A180), EC 3.1.1.5
   2-octadecanoyl-sn-glycerol 3-phosphate + H2O → Glycerol 3-phosphate + 2 H+ + octadecanoate (n-C18:0)  (cytosol)
   Genes: F949_RS08330 or F949_RS11550 or H2677_RS02400 or F949_RS10205 or F949_RS11075
   MetaNetX MNXR83225

175. Lysophospholipase L2 (2-acylglycerophosphotidate, n-C18:1) (LPLIPAL2A181), EC 3.1.1.5
   2-octadec-11-enoyl-sn-glycerol 3-phosphate + H2O → Glycerol 3-phosphate + 2 H+ + octadecenoate (n-C18:1)  (cytosol)
   Genes: H2677_RS02400 or F949_RS11075 or F949_RS10205 or F949_RS08330 or F949_RS11550
   MetaNetX MNXR69352

176. Lysophospholipase L2 (2-acylglycerophosphoethanolamine, n-C12:0) (LPLIPAL2E120), EC 3.1.1.5
   2-Acyl-sn-glycero-3-phosphoethanolamine (n-C12:0) + H2O → laurate + sn-Glycero-3-phosphoethanolamine + H+  (cytosol)
   Genes: F949_RS11550 or F949_RS08330 or F949_RS10205 or F949_RS11075 or H2677_RS02400
   MetaNetX MNXR94217

177. Lysophospholipase L2 (2-acylglycerophosphoethanolamine, n-C14:0) (LPLIPAL2E140), EC 3.1.1.5
   2-Acyl-sn-glycero-3-phosphoethanolamine (n-C14:0) + H2O → sn-Glycero-3-phosphoethanolamine + H+ + tetradecanoate (n-C14:0)  (cytosol)
   Genes: F949_RS11550 or F949_RS08330 or F949_RS10205 or F949_RS11075 or H2677_RS02400
   MetaNetX MNXR3312

178. Lysophospholipase L2 (2-acylglycerophosphoethanolamine, n-C14:1) (LPLIPAL2E141), EC 3.1.1.5
   2-Acyl-sn-glycero-3-phosphoethanolamine (n-C14:1) + H2O → sn-Glycero-3-phosphoethanolamine + H+ + tetradecenoate (n-C14:1)  (cytosol)
   Genes: F949_RS11075 or F949_RS10205 or H2677_RS02400 or F949_RS11550 or F949_RS08330
   MetaNetX MNXR94218

179. Lysophospholipase L2 (2-acylglycerophosphoethanolamine, n-C16:0) (LPLIPAL2E160), EC 3.1.1.5
   2-Acyl-sn-glycero-3-phosphoethanolamine (n-C16:0) + H2O → sn-Glycero-3-phosphoethanolamine + H+ + Hexadecanoate (n-C16:0)  (cytosol)
   Genes: H2677_RS02400 or F949_RS11075 or F949_RS10205 or F949_RS08330 or F949_RS11550
   MetaNetX MNXR69370

180. Lysophospholipase L2 (2-acylglycerophosphoethanolamine, n-C16:1) (LPLIPAL2E161), EC 3.1.1.5
   2-Acyl-sn-glycero-3-phosphoethanolamine (n-C16:1) + H2O → sn-Glycero-3-phosphoethanolamine + H+ + Hexadecenoate (n-C16:1)  (cytosol)
   Genes: F949_RS08330 or F949_RS11550 or H2677_RS02400 or F949_RS10205 or F949_RS11075
   MetaNetX MNXR94219

181. Lysophospholipase L2 (2-acylglycerophosphoethanolamine, n-C18:0) (LPLIPAL2E180), EC 3.1.1.5
   2-Acyl-sn-glycero-3-phosphoethanolamine (n-C18:0) + H2O → sn-Glycero-3-phosphoethanolamine + H+ + octadecanoate (n-C18:0)  (cytosol)
   Genes: F949_RS10205 or F949_RS11075 or H2677_RS02400 or F949_RS11550 or F949_RS08330
   MetaNetX MNXR69371

182. Lysophospholipase L2 (2-acylglycerophosphoethanolamine, n-C18:1) (LPLIPAL2E181), EC 3.1.1.5
   2-Acyl-sn-glycero-3-phosphoethanolamine (n-C18:1) + H2O → sn-Glycero-3-phosphoethanolamine + H+ + octadecenoate (n-C18:1)  (cytosol)
   Genes: F949_RS08330 or F949_RS11550 or H2677_RS02400 or F949_RS11075 or F949_RS10205
   MetaNetX MNXR94220

183. Lysophospholipase L2 (2-acylglycerophosphoglycerol, n-C12:0) (LPLIPAL2G120), EC 3.1.1.5
   2-Acyl-sn-glycero-3-phosphoglycerol (n-C12:0) + H2O → laurate + Glycerophosphoglycerol + H+  (cytosol)
   Genes: F949_RS08330 or F949_RS11550 or H2677_RS02400 or F949_RS11075 or F949_RS10205
   MetaNetX MNXR94221

184. Lysophospholipase L2 (2-acylglycerophosphoglycerol, n-C14:0) (LPLIPAL2G140), EC 3.1.1.5
   2-Acyl-sn-glycero-3-phosphoglycerol (n-C14:0) + H2O → Glycerophosphoglycerol + H+ + tetradecanoate (n-C14:0)  (cytosol)
   Genes: F949_RS08330 or F949_RS11550 or H2677_RS02400 or F949_RS11075 or F949_RS10205
   MetaNetX MNXR94222

185. Lysophospholipase L2 (2-acylglycerophosphoglycerol, n-C14:1) (LPLIPAL2G141), EC 3.1.1.5
   2-Acyl-sn-glycero-3-phosphoglycerol (n-C14:1) + H2O → Glycerophosphoglycerol + H+ + tetradecenoate (n-C14:1)  (cytosol)
   Genes: F949_RS08330 or F949_RS11550 or H2677_RS02400 or F949_RS11075 or F949_RS10205
   MetaNetX MNXR94223

186. Lysophospholipase L2 (2-acylglycerophosphoglycerol, n-C16:0) (LPLIPAL2G160), EC 3.1.1.5
   2-Acyl-sn-glycero-3-phosphoglycerol (n-C16:0) + H2O → Glycerophosphoglycerol + H+ + Hexadecanoate (n-C16:0)  (cytosol)
   Genes: H2677_RS02400 or F949_RS11075 or F949_RS10205 or F949_RS08330 or F949_RS11550
   MetaNetX MNXR94224

187. Lysophospholipase L2 (2-acylglycerophosphoglycerol, n-C16:1) (LPLIPAL2G161), EC 3.1.1.5
   2-Acyl-sn-glycero-3-phosphoglycerol (n-C16:1) + H2O → Glycerophosphoglycerol + H+ + Hexadecenoate (n-C16:1)  (cytosol)
   Genes: F949_RS10205 or F949_RS11075 or H2677_RS02400 or F949_RS11550 or F949_RS08330
   MetaNetX MNXR94225

188. Lysophospholipase L2 (2-acylglycerophosphoglycerol, n-C18:0) (LPLIPAL2G180), EC 3.1.1.5
   2-Acyl-sn-glycero-3-phosphoglycerol (n-C18:0) + H2O → Glycerophosphoglycerol + H+ + octadecanoate (n-C18:0)  (cytosol)
   Genes: F949_RS11550 or F949_RS08330 or F949_RS10205 or F949_RS11075 or H2677_RS02400
   MetaNetX MNXR94226

189. Lysophospholipase L2 (2-acylglycerophosphoglycerol, n-C18:1) (LPLIPAL2G181), EC 3.1.1.5
   2-Acyl-sn-glycero-3-phosphoglycerol (n-C18:1) + H2O → Glycerophosphoglycerol + H+ + octadecenoate (n-C18:1)  (cytosol)
   Genes: F949_RS11075 or F949_RS10205 or H2677_RS02400 or F949_RS11550 or F949_RS08330
   MetaNetX MNXR94227

190. CTP:N-methylethanolamine-phosphate cytidylyltransferase (MEAPCT)
   N-methylethanolaminium phosphate(1-) + CTP + H+ ⇌ CDP-N-methylethanolamine + Diphosphate  (cytosol)
   Genes: WP_004954230.1 or F949_RS09260

191. Serine-phosphoethanolamine ethanolaminephosphohydrolase (SERPEAPH)
   H2O + Serine phosphoethanolamine ⇌ O-phosphonatoethanaminium(1-) + H+ + L-serine  (cytosol)
   Genes: F949_RS14570